EMBL GEMs Serratia marcescens subsp marcescens Db11: Butanoate metabolism
Organism: Serratia marcescens subsp marcescens Db11
3 reactions and 6 genes.
The model file names no subsystems; reactions are grouped by the subsystem or pathway that their identifiers have in BiGG, VMH, KEGG or MetaCyc, so a group may be only a fragment of its pathway.

1. R R  butanediol dehydrogenase, EC 1.1.1.4
   NAD+ + R R 2 3 Butanediol <-> H+ + NADH + R Acetoin  (cytosol)
   Genes: WP_025303811.1

2. Acetoin dehydrogenase
   NADP+ + R Acetoin -> H+ + NADPH + Diacetyl  (cytosol)
   Genes: WP_025305182.1

3. HCO3 equilibration reaction, EC 4.2.1.1
   CO2 + H2O <-> H+ + Bicarbonate  (cytosol)
   Genes: WP_016930066.1 or WP_025302076.1 or WP_025302128.1 or WP_025303003.1 (can also be spontaneous)